Cardiolipin Biosynthesis CL(13:0/18:0/23:0/25:0) (SMP0195519)

Organism: Homo sapiens
Category: Metabolite Pathway / Metabolic

Description
Cardiolipin (CL) is an important component of the inner mitochondrial membrane where it constitutes about 20% of the total lipid composition. It is essential for the optimal function of numerous enzymes that are involved in mitochondrial energy metabolism (Wikipedia). Cardiolipin biosynthesis occurs mainly in the mitochondria, but there also exists an alternative synthesis route for CDP-diacylglycerol that takes place in the endoplasmic reticulum. This second route may supplement this pathway. All membrane-localized enzymes are coloured dark green in the image. First, dihydroxyacetone phosphate (or glycerone phosphate) from glycolysis is used by the cytosolic enzyme glycerol-3-phosphate dehydrogenase [NAD(+)] to synthesize sn-glycerol 3-phosphate. Second, the mitochondrial outer membrane enzyme glycerol-3-phosphate acyltransferase esterifies an acyl-group to the sn-1 position of sn-glycerol 3-phosphate to form 1-acyl-sn-glycerol 3-phosphate (lysophosphatidic acid or LPA). Third, the enzyme 1-acyl-sn-glycerol-3-phosphate acyltransferase converts LPA into phosphatidic acid (PA or 1,2-diacyl-sn-glycerol 3-phosphate) by esterifying an acyl-group to the sn-2 position of the glycerol backbone. PA is then transferred to the inner mitochondrial membrane to continue cardiolipin synthesis. Fourth, magnesium-dependent phosphatidate cytidylyltransferase catalyzes the conversion of PA into CDP-diacylglycerol. Fifth, CDP-diacylglycerol--glycerol-3-phosphate 3-phosphatidyltransferase synthesizes phosphatidylglycerophosphate (PGP). Sixth, phosphatidylglycerophosphatase and protein-tyrosine phosphatase dephosphorylates PGP to form phosphatidylglycerol (PG). Last, cardiolipin synthase catalyzes the synthesis of cardiolipin by transferring a phosphatidyl group from a second CDP-diacylglycerol to PG. It requires a divalent metal cation cofactor.

References
PMID 16678169, PMID 21173190, PMID 22409430, PMID 16460752, PMID 24549054, PMID 7772607, PMID 14702039, PMID 17974005